# Biosynthesis of amino acids - Cephus cinctus (wheat stem sawfly)
KEGG pathway ccin01230
Organism: Cephus cinctus (wheat stem sawfly) (Eukaryotes > Animals > Insects > Hymenoptera)
The steps and any description are KEGG's general ones. This genome's genes are matched to them by orthology.
Class: Pathway map

This map presents a modular architecture of the biosynthesis pathways of twenty amino acids, which may be viewed as consisting of the core part and its extensions. The core part is the KEGG module for conversion of three-carbon compounds from glyceraldehyde-3P to pyruvate, together with the pathways around serine and glycine. This KEGG module is the most conserved one in the KEGG MODULE database and is found in almost all the completely sequenced genomes. The extensions are the pathways containing the reaction modules RM001, RM033, RM032, and RM002 for biosynthesis of branched-chain amino acids (left) and basic amino acids (bottom), and the pathways for biosynthesis of histidine and aromatic amino acids (top right). It is interesting to note that the so-called essential amino acids that cannot be synthesized in human and other organisms generally appear in these extensions. Furthermore, the bottom extension of basic amino acids appears to be most divergent containing multiple pathways for lysine biosynthesis and multiple gene sets for arginine biosynthesis.

Glycolysis, core module involving three-carbon compounds (module M00002, complete in this genome):
(1) Glycerone phosphate <=> D-Glyceraldehyde 3-phosphate. D-Glyceraldehyde 3-phosphate <=> Glycerone phosphate (R01015, EC 5.3.1.1). Catalysed by triosephosphate isomerase (TIM): Tpi (107270601).
(2) D-Glyceraldehyde 3-phosphate <=> 3-Phospho-D-glyceroyl phosphate. D-Glyceraldehyde 3-phosphate + Orthophosphate + NAD+ <=> 3-Phospho-D-glyceroyl phosphate + NADH + H+ (R01061, EC 1.2.1.12). Catalysed by glyceraldehyde 3-phosphate dehydrogenase (phosphorylating): 107274491, 107274492.
(3) 3-Phospho-D-glyceroyl phosphate <=> 3-Phospho-D-glycerate. ATP + 3-Phospho-D-glycerate <=> ADP + 3-Phospho-D-glyceroyl phosphate (R01512, EC 2.7.2.3). Catalysed by phosphoglycerate kinase: Pgk (107263576).
(4) 3-Phospho-D-glycerate <=> 2-Phospho-D-glycerate. 2-Phospho-D-glycerate <=> 3-Phospho-D-glycerate (R01518, EC 5.4.2.11). Catalysed by 2,3-bisphosphoglycerate-dependent phosphoglycerate mutase: Pglym78 (107265472).
(5) 2-Phospho-D-glycerate <=> Phosphoenolpyruvate. 2-Phospho-D-glycerate <=> Phosphoenolpyruvate + H2O (R00658, EC 4.2.1.11). Catalysed by enolase 1/2/3: Eno (107266681), 107273407.
(6) Phosphoenolpyruvate => Pyruvate. ATP + Pyruvate <=> ADP + Phosphoenolpyruvate (R00200, EC 2.7.1.40). Catalysed by pyruvate kinase: 107265101, 107265411.

Pentose phosphate pathway, non-oxidative phase, fructose-6P => ribose-5P (module M00007, complete in this genome):
(1) D-Fructose 6-phosphate + D-Glyceraldehyde 3-phosphate <=> D-Erythrose 4-phosphate + D-Xylulose 5-phosphate (R01067, EC 2.2.1.1). Catalysed by transketolase: 107269826.
(2) D-Erythrose 4-phosphate + D-Fructose 6-phosphate <=> Sedoheptulose 7-phosphate + D-Glyceraldehyde 3-phosphate. Sedoheptulose 7-phosphate + D-Glyceraldehyde 3-phosphate <=> D-Erythrose 4-phosphate + D-Fructose 6-phosphate (R08575, EC 2.2.1.2). Catalysed by transaldolase: Taldo (107274473).
(3) Sedoheptulose 7-phosphate + D-Glyceraldehyde 3-phosphate <=> D-Ribose 5-phosphate + D-Xylulose 5-phosphate (R01641, EC 2.2.1.1). Catalysed by transketolase: 107269826.
(4) D-Xylulose 5-phosphate <=> D-Ribulose 5-phosphate. D-Ribulose 5-phosphate <=> D-Xylulose 5-phosphate (R01529, EC 5.1.3.1). Catalysed by ribulose-phosphate 3-epimerase: Rpe (107264537).
(5) D-Ribulose 5-phosphate <=> D-Ribose 5-phosphate. D-Ribose 5-phosphate <=> D-Ribulose 5-phosphate (R01056, EC 5.3.1.6). Catalysed by ribose 5-phosphate isomerase A: Rpi (107271463).

Citrate cycle, first carbon oxidation, oxaloacetate => 2-oxoglutarate (module M00010, complete in this genome):
(1) Oxaloacetate + Acetyl-CoA => Citrate. Citrate + CoA <=> Acetyl-CoA + H2O + Oxaloacetate (R00351, EC 2.3.3.1). Catalysed by citrate synthase: 107266584, kdn (107270028).
(2) Citrate => Isocitrate. Citrate <=> cis-Aconitate + H2O (R01325, EC 4.2.1.3). Catalysed by aconitate hydratase: 107265666, 107269482. Then: Isocitrate <=> cis-Aconitate + H2O (R01900, EC 4.2.1.3). Catalysed by aconitate hydratase: 107265666, 107269482. Alternatively: Citrate <=> Isocitrate (R01324, EC 4.2.1.3). Catalysed by aconitate hydratase: 107265666, 107269482.
(3) Isocitrate => 2-Oxoglutarate. Isocitrate + NADP+ <=> Oxalosuccinate + NADPH + H+ (R01899, EC 1.1.1.42). Catalysed by isocitrate dehydrogenase: Idh (107273539). Then: Oxalosuccinate <=> 2-Oxoglutarate + CO2 (R00268, EC 1.1.1.42). Catalysed by isocitrate dehydrogenase: Idh. Alternatively: Isocitrate + NADP+ <=> 2-Oxoglutarate + CO2 + NADPH + H+ (R00267, EC 1.1.1.42). Catalysed by isocitrate dehydrogenase: Idh. Alternatively: Isocitrate + NAD+ <=> 2-Oxoglutarate + CO2 + NADH + H+ (R00709, EC 1.1.1.41). Catalysed by isocitrate dehydrogenase (NAD+): Idh3a (107265711), Idh3b (107268668), Idh3g (107270059).

Serine biosynthesis, glycerate-3P => serine (module M00020, complete in this genome):
(1) 3-Phospho-D-glycerate <=> 3-Phosphonooxypyruvate. 3-Phospho-D-glycerate + NAD+ <=> 3-Phosphonooxypyruvate + NADH + H+ (R01513, EC 1.1.1.95). Catalysed by D-3-phosphoglycerate dehydrogenase / 2-oxoglutarate reductase: 107270585.
(2) 3-Phosphonooxypyruvate <=> O-Phospho-L-serine. O-Phospho-L-serine + 2-Oxoglutarate <=> 3-Phosphonooxypyruvate + L-Glutamate (R04173, EC 2.6.1.52). Catalysed by phosphoserine aminotransferase: 107265205.
(3) O-Phospho-L-serine => L-Serine. O-Phospho-L-serine + H2O <=> L-Serine + Orthophosphate (R00582, EC 3.1.3.3). Catalysed by phosphoserine phosphatase: aay (107270299).

Proline biosynthesis, glutamate => proline (module M00015, complete in this genome):
(1) L-Glutamate => L-Glutamyl 5-phosphate. ATP + L-Glutamate <=> ADP + L-Glutamyl 5-phosphate (R00239, EC 2.7.2.11). Catalysed by delta-1-pyrroline-5-carboxylate synthetase: P5CS (107263101).
(2) L-Glutamyl 5-phosphate => L-Glutamate 5-semialdehyde. L-Glutamate 5-semialdehyde + Orthophosphate + NADP+ <=> L-Glutamyl 5-phosphate + NADPH + H+ (R03313, EC 1.2.1.41). Catalysed by delta-1-pyrroline-5-carboxylate synthetase: P5CS.
(3) L-Glutamate 5-semialdehyde => (S)-1-Pyrroline-5-carboxylate. L-Glutamate 5-semialdehyde <=> (S)-1-Pyrroline-5-carboxylate + H2O (R03314). Non-enzymatic.
(4) (S)-1-Pyrroline-5-carboxylate => L-Proline. L-Proline + NADP+ <=> (S)-1-Pyrroline-5-carboxylate + NADPH + H+ (R01251, EC 1.5.1.2). Catalysed by pyrroline-5-carboxylate reductase: P5cr-2 (107265115), 107273027, 107273028.

Cysteine biosynthesis, homocysteine + serine => cysteine (module M00338, complete in this genome):
(1) L-Serine + L-Homocysteine => L-Cystathionine. L-Serine + L-Homocysteine <=> L-Cystathionine + H2O (R01290, EC 4.2.1.22). Catalysed by cystathionine beta-synthase: Cbs (107274101).
(2) L-Cystathionine => L-Cysteine. L-Cystathionine + H2O <=> L-Cysteine + Ammonia + 2-Oxobutanoate (R01001, EC 4.4.1.1). Catalysed by cystathionine gamma-lyase: Cth (107263594).

Further reactions:
* 3-Methyl-2-oxobutanoic acid <=> L-Valine. L-Valine + 2-Oxoglutarate <=> 3-Methyl-2-oxobutanoic acid + L-Glutamate (R01214, EC 2.6.1.42). Catalysed by branched-chain amino acid aminotransferase: Bcat (107270255).
* (S)-3-Methyl-2-oxopentanoic acid <=> L-Isoleucine. L-Isoleucine + 2-Oxoglutarate <=> (S)-3-Methyl-2-oxopentanoic acid + L-Glutamate (R02199, EC 2.6.1.42). Catalysed by branched-chain amino acid aminotransferase: Bcat.
* L-Threonine => 2-Oxobutanoate. L-Threonine <=> 2-Oxobutanoate + Ammonia (R00996, EC 4.3.1.19). Catalysed by threonine dehydratase: Srr (107265898).
* L-Methionine => S-Adenosyl-L-methionine. Orthophosphate + Diphosphate + S-Adenosyl-L-methionine <=> ATP + L-Methionine + H2O (R00177, EC 2.5.1.6). Catalysed by S-adenosylmethionine synthetase: Sam-S (107264524).
* N-Acetylornithine => L-Ornithine. N-Acetylornithine + H2O <=> Acetate + L-Ornithine (R00669, EC 3.5.1.14). Catalysed by aminoacylase: 107270550.
* L-Arginine => L-Ornithine + Urea. L-Arginine + H2O <=> L-Ornithine + Urea (R00551, EC 3.5.3.1). Catalysed by arginase: arg (107264285).
* D-Fructose 6-phosphate <=> D-Fructose 1,6-bisphosphate. ATP + D-Fructose 6-phosphate <=> ADP + D-Fructose 1,6-bisphosphate (R00756, EC 2.7.1.11). Catalysed by 6-phosphofructokinase 1: Pfk (107263982).
* D-Fructose 1,6-bisphosphate <=> D-Glyceraldehyde 3-phosphate. D-Fructose 1,6-bisphosphate <=> Glycerone phosphate + D-Glyceraldehyde 3-phosphate (R01068, EC 4.1.2.13). Catalysed by fructose-bisphosphate aldolase, class I: Ald1 (107266804), 107266808.
* Phenylpyruvate => L-Phenylalanine. L-Phenylalanine + 2-Oxoglutarate <=> Phenylpyruvate + L-Glutamate (R00694, EC 2.6.1.1). Catalysed by aspartate aminotransferase, cytoplasmic: Got1 (107272050); aspartate aminotransferase, mitochondrial: Got2 (107274243).
* 3-(4-Hydroxyphenyl)pyruvate => L-Tyrosine. L-Tyrosine + 2-Oxoglutarate <=> 3-(4-Hydroxyphenyl)pyruvate + L-Glutamate (R00734, EC 2.6.1.1). Catalysed by aspartate aminotransferase, cytoplasmic: Got1; aspartate aminotransferase, mitochondrial: Got2.
* D-Ribose 5-phosphate => 5-Phospho-alpha-D-ribose 1-diphosphate. ATP + D-Ribose 5-phosphate <=> AMP + 5-Phospho-alpha-D-ribose 1-diphosphate (R01049, EC 2.7.6.1). Catalysed by ribose-phosphate pyrophosphokinase: Prps (107269214).
* Pyruvate => Oxaloacetate. ATP + Pyruvate + HCO3- <=> ADP + Orthophosphate + Oxaloacetate (R00344, EC 6.4.1.1). Catalysed by pyruvate carboxylase: PCB (107264335).
* L-Aspartate <=> Oxaloacetate. L-Aspartate + 2-Oxoglutarate <=> Oxaloacetate + L-Glutamate (R00355, EC 2.6.1.1). Catalysed by aspartate aminotransferase, cytoplasmic: Got1; aspartate aminotransferase, mitochondrial: Got2.
* L-Aspartate => L-Asparagine. ATP + L-Aspartate + L-Glutamine + H2O <=> AMP + Diphosphate + L-Asparagine + L-Glutamate (R00578, EC 6.3.5.4). Catalysed by asparagine synthase (glutamine-hydrolysing): AsnS (107263644).
* L-Glutamate => L-Glutamine. ATP + L-Glutamate + Ammonia <=> ADP + Orthophosphate + L-Glutamine (R00253, EC 6.3.1.2). Catalysed by glutamine synthetase: Gs2 (107266453).
* L-Threonine <=> Glycine. L-Threonine <=> Glycine + Acetaldehyde (R00751, EC 4.1.2.48). Catalysed by threonine aldolase: 107265592.
* Glycine <=> L-Serine. 5,10-Methylenetetrahydrofolate + Glycine + H2O <=> Tetrahydrofolate + L-Serine (R00945, EC 2.1.2.1). Catalysed by glycine hydroxymethyltransferase: Shmt (107264687).
* L-Serine => Pyruvate. L-Serine <=> Pyruvate + Ammonia (R00220, EC 4.3.1.19). Catalysed by threonine dehydratase: Srr.
* 2-Oxoglutarate <=> L-Glutamate. L-Alanine + 2-Oxoglutarate <=> Pyruvate + L-Glutamate (R00258, EC 2.6.1.2). Catalysed by alanine transaminase: 107267758.
* (S)-1-Pyrroline-5-carboxylate => L-Proline. L-Proline + NAD+ <=> (S)-1-Pyrroline-5-carboxylate + NADH + H+ (R01248, EC 1.5.1.2). Catalysed by pyrroline-5-carboxylate reductase: P5cr-2, 107273027, 107273028.
* L-Phenylalanine => L-Tyrosine. Tetrahydrobiopterin + L-Phenylalanine + Oxygen <=> Dihydrobiopterin + L-Tyrosine + H2O (R01795, EC 1.14.16.1). Catalysed by phenylalanine-4-hydroxylase: Hn (107265544).
* L-Leucine <=> 4-Methyl-2-oxopentanoate. L-Leucine + 2-Oxoglutarate <=> 4-Methyl-2-oxopentanoate + L-Glutamate (R01090, EC 2.6.1.42). Catalysed by branched-chain amino acid aminotransferase: Bcat.

Other genes on the map:
* 107270167: putative glutamate synthase [NADPH] isoform X3 [K00264; EC 1.4.1.14]

Modules complete in this genome:
* Serine biosynthesis, glycerate-3P => serine (M00020)
* Cysteine biosynthesis, homocysteine + serine => cysteine (M00338)
* Citrate cycle, first carbon oxidation, oxaloacetate => 2-oxoglutarate (M00010)
* Glycolysis, core module involving three-carbon compounds (M00002)
* PRPP biosynthesis, ribose-5P => PRPP (M00005)
* Pentose phosphate pathway, non-oxidative phase, fructose-6P => ribose-5P (M00007)
* Proline biosynthesis, glutamate => proline (M00015)
